# De Novo Triacylglycerol Biosynthesis TG(20:4(5Z,8Z,11Z,14Z)/20:5(5Z,8Z,11Z,14Z,17Z)/20:5(5Z,8Z,11Z,14Z,17Z)) (SMP0076810, PW077826)

Organism: Bos taurus
Category: Metabolic

## Description
A triglyceride (TG, triacylglycerol, TAG, or triacylglyceride) is an ester derived from glycerol and three fatty acids. Triglycerides are the main constituents of body fat in humans and other animals, as well as vegetable fat. They are also present in the blood to enable the bidirectional transference of adipose fat and blood glucose from the liver, and are a major component of human skin oils (Wikipedia). De novo biosynthesis of triglycerides is also known as the phosphatidic acid pathway, and it is mainly associated with the liver and adipose tissue. All membrane-localized enzymes are coloured dark green in the image. First, dihydroxyacetone phosphate (or glycerone phosphate) from glycolysis is used by the cytosolic enzyme glycerol-3-phosphate dehydrogenase [NAD(+)] to synthesize sn-glycerol 3-phosphate. Second, the mitochondrial outer membrane enzyme glycerol-3-phosphate acyltransferase esterifies an acyl-group to the sn-1 position of sn-glycerol 3-phosphate to form 1-acyl-sn-glycerol 3-phosphate (lysophosphatidic acid or LPA). The next three steps are localized to the endoplasmic reticulum membrane. The enzyme 1-acyl-sn-glycerol-3-phosphate acyltransferase converts LPA into phosphatidic acid (1,2-diacyl-sn-glycerol 3-phosphate) by esterifying an acyl-group to the sn-2 position of the glycerol backbone. Next, magnesium-dependent phosphatidate phosphatase catalyzes the conversion of phosphatidic acid into diacylglycerol. Last, the enzyme diacylglycerol O-acyltransferase synthesizes triacylglycerol from diacylglycerol and a fatty acyl-CoA.

## Proteins
Glycerol-3-phosphate dehydrogenase [NAD(+)], cytoplasmic (GPD1, Q5EA88); Dihydroxyacetone phosphate acyltransferase (GNPAT, A4IF87); Lipin 1 (LPIN1, E1BPE8); Diacylglycerol O-acyltransferase 1 (DGAT1, Q8MK44); 1-acyl-sn-glycerol-3-phosphate acyltransferase alpha (AGPAT1, Q95JH2)

## Metabolites
Arachidonyl-CoA; Coenzyme A; DG(20:4(5Z,8Z,11Z,14Z)/20:5(5Z,8Z,11Z,14Z,17Z)/0:0); Dihydroxyacetone phosphate; Eicosapentaenoyl-CoA; Glycerol 3-phosphate; Hydrogen Ion; LPA(20:4(5Z,8Z,11Z,14Z)/0:0); NAD; NADH; PA(20:4(5Z,8Z,11Z,14Z)/20:5(5Z,8Z,11Z,14Z,17Z)); Phosphate; TG(20:4(5Z,8Z,11Z,14Z)/20:5(5Z,8Z,11Z,14Z,17Z)/20:5(5Z,8Z,11Z,14Z,17Z)); Water

## Steps
1. NADH + Dihydroxyacetone phosphate + Hydrogen Ion => NAD + Glycerol 3-phosphate; catalysed by Glycerol-3-phosphate dehydrogenase [NAD(+)], cytoplasmic (GPD1)
2. Arachidonyl-CoA + Glycerol 3-phosphate => Coenzyme A + LPA(20:4(5Z,8Z,11Z,14Z)/0:0); catalysed by Dihydroxyacetone phosphate acyltransferase (GNPAT)
3. Transport: LPA(20:4(5Z,8Z,11Z,14Z)/0:0) [Mitochondrial Outer Membrane] => LPA(20:4(5Z,8Z,11Z,14Z)/0:0) [Endoplasmic Reticulum Membrane]
4. Eicosapentaenoyl-CoA + LPA(20:4(5Z,8Z,11Z,14Z)/0:0) => Coenzyme A + PA(20:4(5Z,8Z,11Z,14Z)/20:5(5Z,8Z,11Z,14Z,17Z)); catalysed by 1-acyl-sn-glycerol-3-phosphate acyltransferase alpha (AGPAT1)
5. Water + PA(20:4(5Z,8Z,11Z,14Z)/20:5(5Z,8Z,11Z,14Z,17Z)) => DG(20:4(5Z,8Z,11Z,14Z)/20:5(5Z,8Z,11Z,14Z,17Z)/0:0) + Phosphate; catalysed by Lipin 1 (LPIN1)
6. Eicosapentaenoyl-CoA + DG(20:4(5Z,8Z,11Z,14Z)/20:5(5Z,8Z,11Z,14Z,17Z)/0:0) => Coenzyme A + TG(20:4(5Z,8Z,11Z,14Z)/20:5(5Z,8Z,11Z,14Z,17Z)/20:5(5Z,8Z,11Z,14Z,17Z)); catalysed by Diacylglycerol O-acyltransferase 1 (DGAT1)

## Linked pathways
Glycolysis via Dihydroxyacetone phosphate